Reactions with no subsystem in Arabidopsis thaliana
Subsystem of Arabidopsis_thaliana_SEED_model (jordandowell/MetabolicConstraintCobra), a genome-scale metabolic model of Arabidopsis thaliana. It holds 42 reactions and 52 genes.

1. L-Methionine:glyoxylate aminotransferase (rxn00454_c0), EC 2.6.1.73
   Glyoxalate + L-Methionine <-> Glycine + 4-methylthio 2-oxobutyrate  (cytosol_0)
   Genes: BCAT4 [AT3G19710.1]

2. Plant Leaf Core auto biomass (bio1)
   0.0001 5-Formyltetrahydrofolate [cytosol_0] + 0.0001 FMN [cytosol_0] + 0.766 UDP-xylose [cytosol_0] + 0.000155 Plastoquinol-9 [cytosol_0] + 0.2271 FRUCTOSE [cytosol_0] + 0.0001 FAD [cytosol_0] + 0.029 L-Cysteine [cytosol_0] + 0.0001 BIOT [cytosol_0] + 0.037 L-Malate [cytosol_0] + 0.11 L-Arginine [cytosol_0] + 0.096 L-Lysine [cytosol_0] + 0.026 GTP [cytosol_0] + 0.329 Palmitate [cytosol_0] + 0.083 L-Isoleucine [cytosol_0] + 0.307 K+ [cytosol_0] + 0.0001 Pyridoxal phosphate [cytosol_0] + 0.0001 10-Formyltetrahydrofolate [cytosol_0] + 0.056 L-Asparagine [cytosol_0] + 0.027 UTP [cytosol_0] + 0.55 4-Coumarate [cytosol_0] + 0.011 ocdca [cytosol_0] + 0.049 L-Tyrosine [cytosol_0] + 0.0001 5-10-Methylenetetrahydrofolate [cytosol_0] + 0.00015 NADH [cytosol_0] + 0.026 dGTP [cytosol_0] + 0.0001 TPP [cytosol_0] + 0.0003 NAD [cytosol_0] + 0.0001 2,3-dimethoxy-5-methyl-6-[(2E,6E,10E,14E,18E,22E,26E,30E)-3,7,11,15,19,23,27,31,35-nonamethylhexatriaconta-2,6,10,14,18,22,26,30,34-nonaen-1-yl]benzene-1,4-diol [cytosol_0] + 0.015 Oleate [cytosol_0] + 0.1 L-Serine [cytosol_0] + 0.013 Citrate [cytosol_0] + 0.000543 S-Adenosyl-L-methionine [cytosol_0] + 0.096 L-Threonine [cytosol_0] + 0.00013 NADP [cytosol_0] + 30 H2O [cytosol_0] + 0.161 L-Alanine [cytosol_0] + 0.098 L-Aspartate [cytosol_0] + 0.15 Glycine [cytosol_0] + 0.026 CTP [cytosol_0] + 0.071 L-Glutamine [cytosol_0] + 0.074 L-Phenylalanine [cytosol_0] + 0.13 L-Glutamate [cytosol_0] + 0.127 L-Valine [cytosol_0] + 0.0001 NADPH [cytosol_0] + 0.13 Glycerol-3-phosphate [cytosol_0] + 0.0001 5-10-Methenyltetrahydrofolate [cytosol_0] + 0.0001 Tetrahydrofolate [cytosol_0] + 0.039 L-Lactate [cytosol_0] + 0.001 Phosphopantetheine [cytosol_0] + 0.076 Ferulate [cytosol_0] + 0.000136 CoA [cytosol_0] + 0.21 Cl- [cytosol_0] + 0.086 cis-Aconitate [cytosol_0] + 0.038 L-Histidine [cytosol_0] + 0.172 L-Leucine [cytosol_0] + 1.59 ALPHA-D-GLUCOSE [cytosol_0] + 0.03 TTP [cytosol_0] + 0.0377 beta-D-Ribofuranose [cytosol_0] + 0.026 dCTP [cytosol_0] + 30.027 ATP [cytosol_0] + 0.03 dATP [cytosol_0] + 0.024 L-Tryptophan [cytosol_0] + 0.096 L-Proline [cytosol_0] + 0.0001 5-Methyltetrahydrofolate [cytosol_0] + 0.049 L-Methionine [cytosol_0] + 0.000975 Phytonadiol [stroma_0] + 0.0757 Oxaloacetate [cytosol_0] -> 0.766 UDP [cytosol_0] + 30 H+ [cytosol_0] + Biomass [cytosol_0] + 30 Phosphate [cytosol_0] + 30 ADP [cytosol_0] + 0.218 PPi [cytosol_0]

3. Plant Leaf auto biomass (bio2)
   0.0001 5-Formyltetrahydrofolate [cytosol_0] + 0.0001 FMN [cytosol_0] + 0.766 UDP-xylose [cytosol_0] + 0.0026 beta-Carotene [cytosol_0] + 0.000155 Plastoquinol-9 [cytosol_0] + 0.2271 FRUCTOSE [cytosol_0] + 0.0001 FAD [cytosol_0] + 0.029 L-Cysteine [cytosol_0] + 0.0001 BIOT [cytosol_0] + 0.037 L-Malate [cytosol_0] + 0.11 L-Arginine [cytosol_0] + 0.096 L-Lysine [cytosol_0] + 0.026 GTP [cytosol_0] + 0.329 Palmitate [cytosol_0] + 0.083 L-Isoleucine [cytosol_0] + 0.307 K+ [cytosol_0] + 0.0001 Pyridoxal phosphate [cytosol_0] + 0.0001 10-Formyltetrahydrofolate [cytosol_0] + 0.00033 Vitamin E [cytosol_0] + 0.056 L-Asparagine [cytosol_0] + 0.027 UTP [cytosol_0] + 0.55 4-Coumarate [cytosol_0] + 0.011 ocdca [cytosol_0] + 0.049 L-Tyrosine [cytosol_0] + 0.0001 5-10-Methylenetetrahydrofolate [cytosol_0] + 0.00015 NADH [cytosol_0] + 0.026 dGTP [cytosol_0] + 0.0001 TPP [cytosol_0] + 0.0003 NAD [cytosol_0] + 0.0001 2,3-dimethoxy-5-methyl-6-[(2E,6E,10E,14E,18E,22E,26E,30E)-3,7,11,15,19,23,27,31,35-nonamethylhexatriaconta-2,6,10,14,18,22,26,30,34-nonaen-1-yl]benzene-1,4-diol [cytosol_0] + 0.015 Oleate [cytosol_0] + 0.1 L-Serine [cytosol_0] + 0.013 Citrate [cytosol_0] + 0.000543 S-Adenosyl-L-methionine [cytosol_0] + 0.096 L-Threonine [cytosol_0] + 0.00013 NADP [cytosol_0] + 30 H2O [cytosol_0] + 0.161 L-Alanine [cytosol_0] + 0.098 L-Aspartate [cytosol_0] + 0.15 Glycine [cytosol_0] + 0.026 CTP [cytosol_0] + 0.071 L-Glutamine [cytosol_0] + 0.074 L-Phenylalanine [cytosol_0] + 0.13 L-Glutamate [cytosol_0] + 0.127 L-Valine [cytosol_0] + 0.0001 NADPH [cytosol_0] + 0.13 Glycerol-3-phosphate [cytosol_0] + 0.0001 5-10-Methenyltetrahydrofolate [cytosol_0] + 0.0001 Tetrahydrofolate [cytosol_0] + 0.039 L-Lactate [cytosol_0] + 0.001 Phosphopantetheine [cytosol_0] + 0.076 Ferulate [cytosol_0] + 0.000136 CoA [cytosol_0] + 0.21 Cl- [cytosol_0] + 0.086 cis-Aconitate [cytosol_0] + 0.038 L-Histidine [cytosol_0] + 0.172 L-Leucine [cytosol_0] + 1.59 ALPHA-D-GLUCOSE [cytosol_0] + 0.03 TTP [cytosol_0] + 0.0377 beta-D-Ribofuranose [cytosol_0] + 0.026 dCTP [cytosol_0] + 30.027 ATP [cytosol_0] + 0.03 dATP [cytosol_0] + 0.0066 L-Ascorbate [cytosol_0] + 0.024 L-Tryptophan [cytosol_0] + 0.096 L-Proline [cytosol_0] + 0.0001 5-Methyltetrahydrofolate [cytosol_0] + 0.049 L-Methionine [cytosol_0] + 0.000975 Phytonadiol [stroma_0] + 0.0757 Oxaloacetate [cytosol_0] -> 0.766 UDP [cytosol_0] + 30 H+ [cytosol_0] + Biomass [cytosol_0] + 30 Phosphate [cytosol_0] + 30 ADP [cytosol_0] + 0.218 PPi [cytosol_0]

4. R15-RXN (rxn37695_c0), EC 2.6.1.88
   Pyruvate + L-Methionine <-> L-Alanine + 4-methylthio 2-oxobutyrate  (cytosol_0)
   Genes: BCAT4 [AT3G19710.1]

5. UDPglucose:pyridoxine 5'-O-beta-D-glucosyltransferase (rxn01399_c0), EC 2.4.1.160
   UDP-glucose + Pyridoxol <-> UDP + 5'-O-beta-D-Glucosylpyridoxine  (cytosol_0)
   Genes: unknown gene

6. PPTT (rxn03892_d0), EC 2.5.1.-, 2.5.1.33
   Isopentenyldiphosphate + pendp -> PPi + H+ + all-trans-Hexaprenyl diphosphate  (stroma_0)
   Genes: GPS1 [AT2G34630.2] or SPS1 [AT1G78510.1] or SPS2 [AT1G17050.1]

7. trans-hexaprenyltranstransferase (rxn03891_d0), EC 2.5.1.-, 2.5.1.30
   Isopentenyldiphosphate + all-trans-Hexaprenyl diphosphate -> PPi + H+ + all-trans-Heptaprenyl diphosphate  (stroma_0)
   Genes: GPS1 [AT2G34630.2] or SPS1 [AT1G78510.1] or SPS2 [AT1G17050.1]

8. OPPSYN-RXN (rxn31768_d0), EC 2.5.1.-
   Isopentenyldiphosphate + all-trans-Heptaprenyl diphosphate -> PPi + H+ + (2E,6E,10E,14E,18E,22E,26E)-3,7,11,15,19,23,27,31-octamethyldotriaconta-2,6,10,14,18,22,26,30-octaen-1-yl diphosphate  (stroma_0)
   Genes: GPS1 [AT2G34630.2] or SPS1 [AT1G78510.1] or SPS2 [AT1G17050.1]

9. (E)-octaprenyl-diphosphate:isopentenyl-diphosphate (rxn37610_d0), EC 2.5.1.-, 2.5.1.84, 2.5.1.85
   Isopentenyldiphosphate + (2E,6E,10E,14E,18E,22E,26E)-3,7,11,15,19,23,27,31-octamethyldotriaconta-2,6,10,14,18,22,26,30-octaen-1-yl diphosphate -> PPi + H+ + Solanesyl diphosphate  (stroma_0)
   Genes: GPS1 [AT2G34630.2] or SPS1 [AT1G78510.1] or SPS2 [AT1G17050.1]

10. (E)-nonaprenyl-diphosphate:isopentenyl-diphosphatenonaprenyltranstransferase (rxn14012_d0), EC 2.5.1.-
   Isopentenyldiphosphate + Solanesyl diphosphate -> PPi + H+ + all trans Decaprenyl diphosphate  (stroma_0)
   Genes: GPS1 [AT2G34630.2] or SPS1 [AT1G78510.1] or SPS2 [AT1G17050.1]

11. PPTT (rxn03892_m0), EC 2.5.1.-, 2.5.1.33
   Isopentenyldiphosphate + pendp -> PPi + H+ + all-trans-Hexaprenyl diphosphate  (mitochondria_0)
   Genes: GPS1 [AT2G34630.2] or SPS1 [AT1G78510.1] or SPS2 [AT1G17050.1]

12. trans-hexaprenyltranstransferase (rxn03891_m0), EC 2.5.1.-, 2.5.1.30
   Isopentenyldiphosphate + all-trans-Hexaprenyl diphosphate -> PPi + H+ + all-trans-Heptaprenyl diphosphate  (mitochondria_0)
   Genes: GPS1 [AT2G34630.2] or SPS1 [AT1G78510.1] or SPS2 [AT1G17050.1]

13. OPPSYN-RXN (rxn31768_m0), EC 2.5.1.-
   Isopentenyldiphosphate + all-trans-Heptaprenyl diphosphate -> PPi + H+ + (2E,6E,10E,14E,18E,22E,26E)-3,7,11,15,19,23,27,31-octamethyldotriaconta-2,6,10,14,18,22,26,30-octaen-1-yl diphosphate  (mitochondria_0)
   Genes: GPS1 [AT2G34630.2] or SPS1 [AT1G78510.1] or SPS2 [AT1G17050.1]

14. (E)-octaprenyl-diphosphate:isopentenyl-diphosphate (rxn37610_m0), EC 2.5.1.-, 2.5.1.84, 2.5.1.85
   Isopentenyldiphosphate + (2E,6E,10E,14E,18E,22E,26E)-3,7,11,15,19,23,27,31-octamethyldotriaconta-2,6,10,14,18,22,26,30-octaen-1-yl diphosphate -> PPi + H+ + Solanesyl diphosphate  (mitochondria_0)
   Genes: GPS1 [AT2G34630.2] or SPS1 [AT1G78510.1] or SPS2 [AT1G17050.1]

15. (E)-nonaprenyl-diphosphate:isopentenyl-diphosphatenonaprenyltranstransferase (rxn14012_m0), EC 2.5.1.-
   Isopentenyldiphosphate + Solanesyl diphosphate -> PPi + H+ + all trans Decaprenyl diphosphate  (mitochondria_0)
   Genes: GPS1 [AT2G34630.2] or SPS1 [AT1G78510.1] or SPS2 [AT1G17050.1]

16. PPTT (rxn03892_r0), EC 2.5.1.-, 2.5.1.33
   Isopentenyldiphosphate + pendp -> PPi + H+ + all-trans-Hexaprenyl diphosphate  (endoplasmic_Reticulum_0)
   Genes: GPS1 [AT2G34630.2] or SPS1 [AT1G78510.1] or SPS2 [AT1G17050.1]

17. trans-hexaprenyltranstransferase (rxn03891_r0), EC 2.5.1.-, 2.5.1.30
   Isopentenyldiphosphate + all-trans-Hexaprenyl diphosphate -> PPi + H+ + all-trans-Heptaprenyl diphosphate  (endoplasmic_Reticulum_0)
   Genes: GPS1 [AT2G34630.2] or SPS1 [AT1G78510.1] or SPS2 [AT1G17050.1]

18. OPPSYN-RXN (rxn31768_r0), EC 2.5.1.-
   Isopentenyldiphosphate + all-trans-Heptaprenyl diphosphate -> PPi + H+ + (2E,6E,10E,14E,18E,22E,26E)-3,7,11,15,19,23,27,31-octamethyldotriaconta-2,6,10,14,18,22,26,30-octaen-1-yl diphosphate  (endoplasmic_Reticulum_0)
   Genes: GPS1 [AT2G34630.2] or SPS1 [AT1G78510.1] or SPS2 [AT1G17050.1]

19. (E)-octaprenyl-diphosphate:isopentenyl-diphosphate (rxn37610_r0), EC 2.5.1.-, 2.5.1.84, 2.5.1.85
   Isopentenyldiphosphate + (2E,6E,10E,14E,18E,22E,26E)-3,7,11,15,19,23,27,31-octamethyldotriaconta-2,6,10,14,18,22,26,30-octaen-1-yl diphosphate -> PPi + H+ + Solanesyl diphosphate  (endoplasmic_Reticulum_0)
   Genes: GPS1 [AT2G34630.2] or SPS1 [AT1G78510.1] or SPS2 [AT1G17050.1]

20. (E)-nonaprenyl-diphosphate:isopentenyl-diphosphatenonaprenyltranstransferase (rxn14012_r0), EC 2.5.1.-
   Isopentenyldiphosphate + Solanesyl diphosphate -> PPi + H+ + all trans Decaprenyl diphosphate  (endoplasmic_Reticulum_0)
   Genes: GPS1 [AT2G34630.2] or SPS1 [AT1G78510.1] or SPS2 [AT1G17050.1]

21. Hypothetical enzyme (rxn13149_c0)
   2 H2O + 2 H+ + 3 Malonyl-CoA -> 2 O2 + 2 CoA + 2 CO2 + Pimeloyl-CoA  (cytosol_0)
   Genes: unknown gene

22. 15-tetracosenoate-CoA ligase (rxn19246_d0), EC 6.2.1.3
   ATP + CoA + Nervonic acid -> PPi + AMP + Nervonoyl-CoA  (stroma_0)
   Genes: AT4G11030 [AT4G11030.1] or LACS2 [AT1G49430.1] or LACS8 [AT2G04350.1] or LACS1 [AT2G47240.1] or LACS3 [AT1G64400.1] or LACS4 [AT4G23850.1] or LACS9 [AT1G77590.1] or LACS6 [AT3G05970.1] or LACS7 [AT5G27600.1]

23. 15-tetracosenoate-CoA ligase (rxn19246_r0), EC 6.2.1.3
   ATP + CoA + Nervonic acid -> PPi + AMP + Nervonoyl-CoA  (endoplasmic_Reticulum_0)
   Genes: AT4G11030 [AT4G11030.1] or LACS2 [AT1G49430.1] or LACS8 [AT2G04350.1] or LACS1 [AT2G47240.1] or LACS3 [AT1G64400.1] or LACS4 [AT4G23850.1] or LACS9 [AT1G77590.1] or LACS6 [AT3G05970.1] or LACS7 [AT5G27600.1]

24. 15-tetracosenoate-CoA ligase (rxn19246_x0), EC 6.2.1.3
   ATP + CoA + Nervonic acid -> PPi + AMP + Nervonoyl-CoA  (peroxisome_0)
   Genes: AT4G11030 [AT4G11030.1] or LACS2 [AT1G49430.1] or LACS8 [AT2G04350.1] or LACS1 [AT2G47240.1] or LACS3 [AT1G64400.1] or LACS4 [AT4G23850.1] or LACS9 [AT1G77590.1] or LACS6 [AT3G05970.1] or LACS7 [AT5G27600.1]

25. PROLINE MULTIc (rxn20617_c0)
   ATP + NADPH + L-Glutamate + H+ <-> NADP + ADP + Phosphate + L-Glutamate5-semialdehyde  (cytosol_0)
   Genes: P5CS1 [AT2G39800.1] or P5CS2 [AT3G55610.1]

26. PROLINE MULTIc d0 (rxn20617_d0)
   ATP + NADPH + L-Glutamate + H+ <-> NADP + ADP + Phosphate + L-Glutamate5-semialdehyde  (stroma_0)
   Genes: P5CS1 [AT2G39800.1] or P5CS2 [AT3G55610.1]

27. 2-(alpha-hydroxyethyl)-TPP:[dihydrolipoyllysine-residue acetyltransferase]-lipoyllysine acetyltransferase (rxn22957_d0), EC 1.2.4.1
   2-Hydroxyethyl-ThPP + Pyruvate-dehydrogenase-lipoate -> TPP + Pyruvate-dehydrogenase-acetylDHlipoyl  (stroma_0)
   Genes: (IAR4 [AT1G24180.1] or E1 ALPHA [AT1G59900.1] or PDH-E1 ALPHA [AT1G01090.1]) or (PDH-E1 BETA [AT1G30120.1] or MAB1 [AT5G50850.1] or AT2G34590 [AT2G34590.1])

28. 2-(alpha-hydroxyethyl)-TPP:[dihydrolipoyllysine-residue acetyltransferase]-lipoyllysine acetyltransferase (rxn22957_m0), EC 1.2.4.1
   2-Hydroxyethyl-ThPP + Pyruvate-dehydrogenase-lipoate -> TPP + Pyruvate-dehydrogenase-acetylDHlipoyl  (mitochondria_0)
   Genes: (IAR4 [AT1G24180.1] or E1 ALPHA [AT1G59900.1] or PDH-E1 ALPHA [AT1G01090.1]) or (PDH-E1 BETA [AT1G30120.1] or MAB1 [AT5G50850.1] or AT2G34590 [AT2G34590.1])

29. UDP-glucose:4-aminobenzoate acylglucosyltransferase (rxn24131_c0)
   UDP-glucose + H+ + ABEE <-> UDP + p-PAPA-Glc  (cytosol_0)
   Genes: UGT75B1 [AT1G05560.1] or UGT74F2 [AT2G43820.1]

30. RXN-7614 (rxn24330_d0), EC 6.2.1.26
   ATP + CoA + Succinylbenzoate <-> ADP + Phosphate + Succinylbenzoyl-CoA  (stroma_0)
   Genes: AAE14 [AT1G30520.1]

31. RXN-7614 (rxn24330_x0), EC 6.2.1.26
   ATP + CoA + Succinylbenzoate <-> ADP + Phosphate + Succinylbenzoyl-CoA  (peroxisome_0)
   Genes: AAE14 [AT1G30520.1]

32. plastocyanin ferredoxin oxidoreductase light dependent d0 (rxn26754_d0), EC 1.97.1.12
   hn + Oxidized-ferredoxins + Plastocyanin-Reduced -> Oxidized-Plastocyanins + Reduced-ferredoxins  (stroma_0)
   Genes: psaA [ATCG00350.1] or psaB [ATCG00340.1] or ycf3 [ATCG00360.1] or ycf4 [ATCG00520.1] or psaC [ATCG01060.1] or (PSAD-2 [AT1G03130.1] or PSAD-1 [AT4G02770.1]) or PSAF [AT1G31330.1] or (PSAE-1 [AT4G28750.1] or PSAE-2 [AT2G20260.1]) or psaJ [ATCG00630.1] or PSAG [AT1G55670.1] or PSAN [AT5G64040.2] or PSAO [AT1G08380.1] or PSI-P [AT2G46820.1] or (PSAH2 [AT1G52230.1] or PSAH-1 [AT3G16140.1]) or psaI [ATCG00510.1] or PSAK [AT1G30380.1] or PSAL [AT4G12800.1]

33. ATPReduct (rxn39245_c0)
   ATP + 2 H+ + Red-Thioredoxin -> H2O + dATP + Ox-Thioredoxin  (cytosol_0)
   Genes: RNR1 [AT2G21790.1] or (TSO2 [AT3G27060.1] or RNR2A [AT3G23580.1])

34. GTPReduct (rxn39246_c0)
   GTP + 2 H+ + Red-Thioredoxin -> H2O + dGTP + Ox-Thioredoxin  (cytosol_0)
   Genes: RNR1 [AT2G21790.1] or (TSO2 [AT3G27060.1] or RNR2A [AT3G23580.1])

35. CTPReduct (rxn39247_c0)
   CTP + 2 H+ + Red-Thioredoxin -> H2O + dCTP + Ox-Thioredoxin  (cytosol_0)
   Genes: RNR1 [AT2G21790.1] or (TSO2 [AT3G27060.1] or RNR2A [AT3G23580.1])

36. UTPReduct (rxn39248_c0)
   UTP + 2 H+ + Red-Thioredoxin -> H2O + dUTP + Ox-Thioredoxin  (cytosol_0)
   Genes: RNR1 [AT2G21790.1] or (TSO2 [AT3G27060.1] or RNR2A [AT3G23580.1])

37. 5 deoxyribose 1 phosphate isomerase (rxn39251_c0)
   H+ + 5-Deoxyribose-1-phosphate <-> 5 deoxy D ribulose 1 phosphate  (cytosol_0)
   Genes: unknown gene

38. 5 deoxyribulose 1 phosphate aldolase (rxn39252_c0)
   5 deoxy D ribulose 1 phosphate <-> 2 H+ + Acetaldehyde + Glycerone-phosphate  (cytosol_0)
   Genes: unknown gene

39. RXN-6884 (rxn24210_c0), EC 1.-.-.-
   O2 + 4 H+ + Reduced Ferroproteins -> 2 H2O + Oxidized Ferroproteins  (cytosol_0)
   Genes: AOX2 [AT5G64210.1] or AOX1A [AT3G22370.1] or AOX1B [AT3G22360.1] or AOX1C [AT3G27620.1] or AOX1D [AT1G32350.1]

40. RXN-6883 (rxn37784_c0)
   Ubiquinol-8 + Oxidized Ferroproteins <-> 2 H+ + Ubiquinone-8 + Reduced Ferroproteins  (cytosol_0)
   Genes: AOX2 [AT5G64210.1] or AOX1A [AT3G22370.1] or AOX1B [AT3G22360.1] or AOX1C [AT3G27620.1] or AOX1D [AT1G32350.1]

41. RXN-6884 (rxn24210_m0), EC 1.-.-.-
   O2 + 4 H+ + Reduced Ferroproteins m0 -> 2 H2O + Oxidized Ferroproteins m0  (mitochondria_0)
   Genes: AOX2 [AT5G64210.1] or AOX1A [AT3G22370.1] or AOX1B [AT3G22360.1] or AOX1C [AT3G27620.1] or AOX1D [AT1G32350.1]

42. RXN-6883 (rxn37784_m0)
   Ubiquinol-8 + Oxidized Ferroproteins m0 <-> 2 H+ + Ubiquinone-8 + Reduced Ferroproteins m0  (mitochondria_0)
   Genes: AOX2 [AT5G64210.1] or AOX1A [AT3G22370.1] or AOX1B [AT3G22360.1] or AOX1C [AT3G27620.1] or AOX1D [AT1G32350.1]